One subsystem of 793 (emmaatlls/git_repository_emma), a genome-scale metabolic model of an organism or community that the file does not name: 20 reactions and 20 genes.
The model file names no subsystems; reactions are grouped by the subsystem or pathway that their identifiers have in BiGG, VMH, KEGG or MetaCyc, so a group may be only a fragment of its pathway.

- Dopamine + H2O + O2 => 3,4-Dihydroxyphenylacetaldehyde + Hydrogen peroxide + Ammonium in the periplasm. 4-(2-Aminoethyl)-1,2-benzenediol:oxygen oxidoreductase(deaminating)(flavin-containing) (EC 1.4.3.21, 1.4.3.4, 1.4.9.2, 1.4.99.4), encoded by COIDJP_03401.
- Agmatine + H2O => N-Carbamoylputrescine + Ammonium in the cytosol. Agmatine deaminase (EC 3.5.3.12), encoded by COIDJP_05099.
- N-Carbamoylputrescine + 2 H2O + H+ => Bicarbonate + Ammonium + Putrescine in the cytosol. N-carbamoylputrescine amidohydrolase, encoded by COIDJP_03268 or COIDJP_05425.
- ATP + Bicarbonate + Urea <=> ADP + Allophanate + H+ + Phosphate in the cytosol. Urea carboxylase (EC 6.3.4.6), encoded by COIDJP_03844.
- Allophanate + H2O + 3 H+ => 2 CO2 + 2 Ammonium in the cytosol. Allophanate hydrolase (EC 3.5.1.54), encoded by COIDJP_03845 or (COIDJP_03844 and COIDJP_03845).
- Allantoin + H2O => Allantoate + H+ in the cytosol. Allantoinase (EC 3.5.2.5), encoded by COIDJP_00734 or COIDJP_03153.
- Anthranilate + NADH + O2 + 2 H+ => Catechol + CO2 + NAD+ + Ammonia in the cytosol. ANDO1, encoded by COIDJP_01285 and COIDJP_01286.
- Anthranilate + NADPH + O2 + 2 H+ => Catechol + CO2 + NADP+ + Ammonia in the cytosol. ANDO2, encoded by COIDJP_01285 and COIDJP_01286.
- ATP + CO2 + Ammonium <=> ADP + Carbamoyl phosphate + 2 H+ in the cytosol. Carbamate kinase (EC 2.7.2.2), encoded by COIDJP_00233.
- CO2 + 5,10-Methylenetetrahydrofolate + NADH + Ammonium => Glycine + NAD+ + 5,6,7,8-Tetrahydrofolate in the cytosol. Glycine cleavage system, cytosol (EC 1.4.4.2, 1.8.1.4, 2.1.2.10), encoded by COIDJP_01356.
- CO2 + H2O <=> Carbonic acid in the cytosol. Carboxylic acid dissociation, encoded by COIDJP_01097 or COIDJP_05300 or COIDJP_05301.
- NADH + 2 Nitric oxide + 2 O2 => H+ + NAD+ + 2 Nitrate in the cytosol. Nitric oxide dioxygenase (EC 1.14.12.17), encoded by COIDJP_04408 or COIDJP_05377.
- 2 Reduced ferredoxin + 2 H+ + Nitrate => 2 Oxidized ferredoxin + H2O + Nitrite in the cytosol. Ferredoxin-nitrate reductase (EC 1.7.7.2), encoded by COIDJP_00819.
- 5 H+ + 3 NADPH + Nitrite => 2 H2O + 3 NADP+ + Ammonium in the cytosol. Nitrite Reductase (NADPH) (EC 1.7.1.4), encoded by COIDJP_00820.
- 4 H+ + 3 NADH + Nitrite => H2O + 3 NAD+ + Ammonium hydroxide in the cytosol. Nitrite reductase (NADH), encoded by COIDJP_00820.
- 4 H+ + 3 NADPH + Nitrite => H2O + 3 NADP+ + Ammonium hydroxide in the cytosol. Nitrite reductase (NADPH) (EC 1.7.1.4), encoded by COIDJP_00820.
- NADPH + 2 Nitric oxide + 2 O2 => H+ + NADP+ + 2 Nitrate in the cytosol. Nitric oxide dioxygenase (EC 1.14.12.17), encoded by COIDJP_04408 or COIDJP_05377.
- H2O + O2 + Phenethylamine => Hydrogen peroxide + Ammonium + Phenylacetaldehyde in the periplasm. Phenethylamine oxidase (EC 1.4.3.21, 1.4.3.22, 1.4.3.4, 1.4.3.6), encoded by COIDJP_03401.
- H2O + O2 + Tyramine => 4-Hydroxyphenylacetaldehyde + Hydrogen peroxide + Ammonium in the periplasm. Tyramine:oxygen oxidoreductase(deaminating)(flavin-containing) (periplasm) (EC 1.4.3.21, 1.4.3.22, 1.4.3.4, 1.4.9.2, 1.4.99.4), encoded by COIDJP_03401.
- H2O + 2 H+ + (-)-Ureidoglycolate => CO2 + Glyoxylate + 2 Ammonium in the cytosol. Ureidoglycolate hydrolase (EC 3.5.1.116, 3.5.3.19), encoded by COIDJP_00731.

Subsystem: Nitrogen metabolism